Cholesterol metabolism in Streptococcus thermophilus LMD 9
Subsystem of AGORA2 Streptococcus thermophilus LMD 9, a genome-scale metabolic model of Streptococcus thermophilus LMD 9, version 2.01. It holds 4 reactions and 4 genes.

reaction | equation | compartment | EC | gene rule | PMID
Dimethylallyltranstransferase | Dimethylallyl diphosphate + Isopentenyl diphosphate → Geranyl diphosphate + Diphosphate | cytosol | 2.5.1.1 | STER_RS05835 and unknown genes | -
Geranyltranstransferase | Geranyl diphosphate + Isopentenyl diphosphate → Farnesyl diphosphate + Diphosphate | cytosol | 2.5.1.10 | (unknown gene and STER_RS05835 and unknown genes or STER_RS05835 | -
Farnesyltranstransferase (Trans, Trans, Cis-Geranylgeranyl Diphosphate-Generating) | Farnesyl diphosphate + Isopentenyl diphosphate → Diphosphate + trans,trans,cis-Geranylgeranyl diphosphate | cytosol | 2.5.1.- | STER_RS01195 | -
Squalene epoxidase (nad[c]) | proton + Nicotinamide adenine dinucleotide - reduced + O2 + squalene → (S)-2,3-epoxysqualene + Water + Nicotinamide adenine dinucleotide | cytosol | - | sodA [WP_011680996.1] or H0506_RS08535 [WP_011226630.1] | -